Nucleotide salvage pathway in Enterococcus faecium TX0133a04
Subsystem of AGORA2 Enterococcus faecium TX0133a04, a genome-scale metabolic model of Enterococcus faecium TX0133a04, version 2.01. It holds 4 reactions and 7 genes.

1. Adenine Phosphoribosyltransferase, EC 2.4.2.7, 2.4.2.8
   Adenine + 5-Phospho-alpha-D-ribose 1-diphosphate → AMP + Diphosphate  (cytosol)
   Genes: HMPREF9525_RS08265 or E6A31_RS06125 [WP_002295813.1]
   Rhea 16612; KEGG R00190; MetaNetX MNXR95482

2. Guanine Phosphoribosyltransferase, EC 2.4.2.22, 2.4.2.7, 2.4.2.8
   Guanine + 5-Phospho-alpha-D-ribose 1-diphosphate → GMP + Diphosphate  (cytosol)
   Genes: HMPREF9525_RS04060
   Rhea 25427; KEGG R01229; MetaNetX MNXR100409

3. Hypoxanthine Phosphoribosyltransferase (Hypoxanthine), EC 2.4.2.8
   Hypoxanthine + 5-Phospho-alpha-D-ribose 1-diphosphate → IMP + Diphosphate  (cytosol)
   Genes: HMPREF9525_RS04060
   Rhea 17976; KEGG R01132; MetaNetX MNXR100752

4. uracil phosphoribosyltransferase, EC 2.4.2.9
   5-Phospho-alpha-D-ribose 1-diphosphate + uracil → Diphosphate + UMP  (cytosol)
   Genes: (upp [WP_002294095.1] or HMPREF9525_RS10850 or WP_002289038.1 or HMPREF9525_RS01880) and HMPREF9525_RS10850
   KEGG R00966; MetaNetX MNXR105142